One subsystem of SRR22360816_bin.25 (ParkinsonLab/Chicken_microbiome), a genome-scale metabolic model of an organism or community that the file does not name: 3 reactions and 1 gene.

- UDP-glucose ⇌ UDP-galactose in the cytosol. UDPglucose 4-epimerase (EC 5.1.3.2), encoded by k141_111537_43349_42363.
- UDP-N-acetylglucosamine ⇌ UDP-N-acetyl-D-galactosamine in the cytosol. UDP-N-acetyl-D-glucosamine 4-epimerase (EC 5.1.3.7), encoded by k141_111537_43349_42363.
- dTDPglucose ⇌ dTDP-galactose in the cytosol. dTDPglucose 4-epimerase (EC 5.1.3.2), encoded by k141_111537_43349_42363.

Subsystem: mycolyl-arabinogalactan-peptidoglycan complex biosynthesis